v4.1.2 (Halion1/dFBA-Y.lipo): One carbon pool by folate
Organism: Yarrowia lipolytica
29 reactions and 17 genes.

- 5-formyltetrahydrofolic acid + ATP => 5,10-methenyl-THF + ADP + phosphate in the cytoplasm. 5-formethyltetrahydrofolate cyclo-ligase (EC 6.3.3.2), encoded by YALI0D01309g. KEGG R02301. Reaction included due to orthology with S. cerevisiae gene, added by getModelFromHomology
- 5,10-methenyl-THF + H2O <=> 10-formyl-THF + H+ in the cytoplasm. methenyltetrahydrofolate cyclohydrolase (EC 1.5.1.5, 3.5.4.9, 6.3.4.3), encoded by YALI0E01056g or YALI0F30745g. KEGG R01655. Reaction included due to bidirectional BLAST with S. cerevisiae gene, added by getModelFromHomology
- ATP + formate + THF <=> 10-formyl-THF + ADP + phosphate in the cytoplasm. formate-tetrahydrofolate ligase (EC 1.5.1.5, 3.5.4.9, 6.3.4.3), encoded by YALI0E01056g or YALI0F30745g. PMID 10871621, 1916088, 8852837. KEGG R00943. Reaction included due to bidirectional BLAST with S. cerevisiae gene, added by getModelFromHomology
- 10-formyl-THF + 5-phospho-ribosyl-glycineamide => 5'-phosphoribosyl-N-formylglycineamide + H+ + THF in the cytoplasm. glycinamide ribotide transformylase (EC 2.1.2.2), encoded by YALI0D03069g. KEGG R04325. Reaction included due to orthology and bidirectional BLAST with S. cerevisiae gene, added by getModelFromHomology
- L-serine + THF <=> 5,10-methylenetetrahydrofolate + H2O + L-glycine in the cytoplasm. glycine hydroxymethyltransferase (EC 2.1.2.1), encoded by YALI0D22484g or YALI0E16346g. PMID 8852837. KEGG R00945.
- 5,10-methylenetetrahydrofolate + 2 H+ + NADPH => 5-methyltetrahydrofolate + NADP(+) in the cytoplasm. 5,10-methylenetetrahydrofolate reductase (NADPH) (EC 1.5.1.20), encoded by YALI0B00572g or YALI0B14465g. PMID 21623372. KEGG R01224. Reaction included due to orthology and bidirectional BLAST with S. cerevisiae gene, added by getModelFromHomology
- 5,10-methylenetetrahydrofolate + NADP(+) <=> 5,10-methenyl-THF + NADPH in the cytoplasm. methylenetetrahydrofolate dehydrogenase (NADP) (EC 1.5.1.5, 3.5.4.9, 6.3.4.3), encoded by YALI0E01056g or YALI0F30745g. KEGG R01220. Reaction included due to bidirectional BLAST with S. cerevisiae gene, added by getModelFromHomology
- 5,10-methenyl-THF + 5-phospho-ribosyl-glycineamide + H2O => 5'-phosphoribosyl-N-formylglycineamide + 2 H+ + THF in the cytoplasm. empty (EC 2.1.2.2), encoded by YALI0D03069g. Reaction curated by previous model reconstruction (iNL895, iYL619_PCP, etc.)
- 10-formyl-THF + AICAR <=> phosphoribosyl-formamido-carboxamide + THF in the cytoplasm. phosphoribosylaminoimidazolecarboxamide formyltransferase (EC 2.1.2.3, 3.5.4.10), encoded by YALI0D24409g. KEGG R04560. Reaction included due to orthology and bidirectional BLAST with S. cerevisiae gene, added by getModelFromHomology
- phosphoribosyl-formamido-carboxamide <=> H2O + IMP in the cytoplasm. inosine monophosphate cyclohydrolase (EC 2.1.2.3, 3.5.4.10), encoded by YALI0D24409g. KEGG R01127. Reaction included due to orthology and bidirectional BLAST with S. cerevisiae gene, added by getModelFromHomology
- dihydrofolic acid + NADP(+) => H+ + NADPH + THF in the cytoplasm. dihydrofolate:NADP+ oxidoreductase (EC 1.5.1.3), encoded by YALI0C12771g. Reaction included from KEGG
- 5,10-methylenetetrahydrofolate + NAD => 5,10-methenyl-THF + NADH in the cytoplasm. methylenetetrahydrofolate dehydrogenase (NAD) (EC 1.5.1.15), encoded by YALI0B12078g. KEGG R01218. Reaction included due to orthology and bidirectional BLAST with S. cerevisiae gene, added by getModelFromHomology
- 5,10-methylenetetrahydrofolate + dUMP => dihydrofolic acid + dTMP in the cytoplasm. thymidylate synthase (EC 2.1.1.45), encoded by YALI0C10901g. KEGG R02101. Reaction included due to orthology and bidirectional BLAST with S. cerevisiae gene, added by getModelFromHomology
- dihydrofolic acid + H+ + NADPH => NADP(+) + THF in the cytoplasm. dihydrofolate reductase (EC 1.5.1.3), encoded by YALI0C12771g. KEGG R00939. Reaction included due to orthology with S. cerevisiae gene, added by getModelFromHomology
- dihydrofolic acid + H+ + NADPH => NADP(+) + THF in the mitochondrion. dihydrofolate reductase (EC 1.5.1.3), encoded by YALI0C12771g. KEGG R00939. Reaction included due to orthology with S. cerevisiae gene, added by getModelFromHomology
- 5,10-methylenetetrahydrofolate + NADP(+) <=> 5,10-methenyl-THF + NADPH in the mitochondrion. methylenetetrahydrofolate dehydrogenase (NADP) (EC 1.5.1.5, 3.5.4.9, 6.3.4.3), encoded by YALI0E01056g or YALI0F30745g. PMID 10871621, 1916088, 8852837. KEGG R01220. Reaction included due to bidirectional BLAST with S. cerevisiae gene, added by getModelFromHomology
- 5,10-methenyl-THF + H2O <=> 10-formyl-THF + H+ in the mitochondrion. methenyltetrahydrifikate cyclohydrolase (EC 1.5.1.5, 3.5.4.9, 6.3.4.3), encoded by YALI0E01056g or YALI0F30745g. KEGG R01655. Reaction included due to bidirectional BLAST with S. cerevisiae gene, added by getModelFromHomology
- ATP + THF + formate <=> 10-formyl-THF + ADP + phosphate in the mitochondrion. formate-tetrahydrofolate ligase (EC 1.5.1.5, 3.5.4.9, 6.3.4.3), encoded by YALI0E01056g or YALI0F30745g. PMID 10871621, 1916088, 8852837. KEGG R00943. Reaction included due to bidirectional BLAST with S. cerevisiae gene, added by getModelFromHomology
- 10-formyl-THF + Met-tRNA(Met) => fMet-tRNA(fMet) + H+ + THF in the mitochondrion. methionyl-tRNA formyltransferase (EC 2.1.2.9), encoded by YALI0F06820g. KEGG R03940. Reaction included due to orthology with S. cerevisiae gene, added by getModelFromHomology
- L-glycine + NAD + THF => 5,10-methylenetetrahydrofolate + ammonium + CO2 + NADH in the mitochondrion. glycine cleavage system (EC 1.4.4.2, 1.8.1.4, 2.1.2.10), encoded by YALI0E00242g and YALI0F02849g and YALI0D20768g and YALI0A09856g. Reaction included due to orthology and bidirectional BLAST with S. cerevisiae gene, added by getModelFromHomology, manual curated grRules
- L-serine + THF <=> 5,10-methylenetetrahydrofolate + H2O + L-glycine in the mitochondrion. glycine hydroxymethyltransferase (EC 2.1.2.1), encoded by YALI0D22484g or YALI0E16346g. PMID 22672422, 8852837. KEGG R00945.
- H+ + L-glycine + lipoamide => CO2 + S(8)-aminomethyldihydrolipoamide in the mitochondrion. glycine-cleavage complex (lipoamide) (EC 1.4.4.2, 1.8.1.4, 2.1.2.10), encoded by YALI0E00242g and YALI0F02849g and YALI0D20768g and YALI0A09856g. Reaction included due to orthology and bidirectional BLAST with S. cerevisiae gene, added by getModelFromHomology, manual curated grRules
- S(8)-aminomethyldihydrolipoamide + THF => 5,10-methylenetetrahydrofolate + ammonium + dihydrolipoamide in the mitochondrion. glycine-cleavage system (lipoamide) (EC 1.4.4.2, 1.8.1.4, 2.1.2.10), encoded by YALI0E00242g and YALI0F02849g and YALI0D20768g and YALI0A09856g. Reaction included due to orthology and bidirectional BLAST with S. cerevisiae gene, added by getModelFromHomology, manual curated grRules
- dihydrolipoamide + NAD => H+ + lipoamide + NADH in the mitochondrion. glycine-cleavage complex (lipoamide) (EC 1.2.4.2, 1.4.4.2, 1.8.1.4, 2.1.2.10, 2.3.1.61), encoded by YALI0E00242g and YALI0F02849g and YALI0D20768g and YALI0A09856g. KEGG R01698. Reaction included due to orthology and bidirectional BLAST with S. cerevisiae gene, added by getModelFromHomology, manual curated grRules
- H+ + L-glycine + lipoylprotein => CO2 + S(8)-aminomethyldihydrolipoylprotein in the mitochondrion. glycine-cleavage complex (lipoylprotein) (EC 1.4.4.2, 1.8.1.4, 2.1.2.10), encoded by YALI0E00242g and YALI0F02849g and YALI0D20768g and YALI0A09856g. KEGG R03425. Reaction included due to orthology and bidirectional BLAST with S. cerevisiae gene, added by getModelFromHomology, manual curated grRules
- S(8)-aminomethyldihydrolipoylprotein + THF => 5,10-methylenetetrahydrofolate + ammonium + dihydrolipoylprotein in the mitochondrion. glycine-cleavage complex (lipoylprotein) (EC 1.4.4.2, 1.8.1.4, 2.1.2.10), encoded by YALI0E00242g and YALI0F02849g and YALI0D20768g and YALI0A09856g. Reaction included due to orthology and bidirectional BLAST with S. cerevisiae gene, added by getModelFromHomology, manual curated grRules
- dihydrolipoylprotein + NAD => H+ + lipoylprotein + NADH in the mitochondrion. glycine-cleavage complex (lipoylprotein) (EC 1.4.4.2, 1.8.1.4, 2.1.2.10), encoded by YALI0E00242g and YALI0F02849g and YALI0D20768g and YALI0A09856g. KEGG R03815. Reaction included due to orthology and bidirectional BLAST with S. cerevisiae gene, added by getModelFromHomology, manual curated grRules
- 5,10-methenyl-THF + H2O => 5-formyltetrahydrofolic acid + H+ in the mitochondrion. tetrahydrofolate aminomethyltransferase (EC 1.4.4.2, 1.8.1.4, 2.1.2.10), encoded by YALI0E00242g and YALI0F02849g and YALI0D20768g and YALI0A09856g. Reaction included due to orthology and bidirectional BLAST with S. cerevisiae gene, added by getModelFromHomology, manual curated grRules
- dihydrofolic acid + NADP(+) => H+ + NADPH + THF in the mitochondrion. dihydrofolate:NADP+ oxidoreductase (EC 1.5.1.3), encoded by YALI0C12771g. Reaction included from KEGG

Genes: YALI0B00572g, YALI0B14465g, YALI0D01309g, YALI0C12771g, YALI0E01056g, YALI0F30745g, YALI0D03069g, YALI0E00242g, YALI0F02849g, YALI0D20768g, YALI0A09856g, YALI0D22484g, YALI0E16346g, YALI0D24409g, YALI0F06820g, YALI0B12078g, YALI0C10901g